One subsystem of bin.2 (chinnyy/Gapseq_sponge_MAGs), a genome-scale metabolic model of an organism or community that the file does not name: 30 reactions and 2 genes.
The model file names no subsystems; reactions are grouped by the subsystem or pathway that their identifiers have in BiGG, VMH, KEGG or MetaCyc, so a group may be only a fragment of its pathway.

1. (3R)-3-Hydroxypalmitoyl-[acyl-carrier-protein]:NADP+ oxidoreductase, EC 1.1.1.100
   NADP + R-3-hydroxypalmitoyl-acyl-carrierprotein- ⇌ H+ + NADPH + 3-oxohexadecanoyl-acp  (cytosol)
   Genes: contig_16_1866561_1865902

2. (3R)-3-Hydroxyhexanoyl-[acyl-carrier-protein]:NADP+ oxidoreductase, EC 1.1.1.100
   NADP + D-3-Hydroxyhexanoyl-[acp] ⇌ H+ + NADPH + 3-Oxohexanoyl-[acp]  (cytosol)
   Genes: contig_16_1866561_1865902

3. (3R)-3-Hydroxybutanoyl-[acyl-carrier protein]:NADP+ oxidoreductase, EC 1.1.1.100
   NADP + (R)-3-Hydroxybutanoyl-[acyl-carrier protein] ⇌ H+ + NADPH + Acetoacetyl-ACP  (cytosol)
   Genes: contig_16_1866561_1865902

4. (3R)-3-Hydroxydodecanoyl-[acyl-carrier-protein]:NADP+ oxidoreductase, EC 1.1.1.100
   NADP + D-3-Hydroxydodecanoyl-[acp] ⇌ H+ + NADPH + 3-oxododecanoyl-acp  (cytosol)
   Genes: contig_16_1866561_1865902

5. (3R)-3-Hydroxyoctanoyl-[acyl-carrier-protein]:NADP+ oxidoreductase, EC 1.1.1.100
   NADP + (R)-3-Hydroxyoctanoyl-[acyl-carrier protein] ⇌ H+ + NADPH + 3-oxooctanoyl-acp  (cytosol)
   Genes: contig_16_1866561_1865902

6. (3R)-3-Hydroxytetradecanoyl-[acyl-carrier-protein]:NADP+ oxidoreductase, EC 1.1.1.100
   NADP + HMA ⇌ H+ + NADPH + 3-oxotetradecanoyl-acp  (cytosol)
   Genes: contig_16_1866561_1865902

7. Octanoyl-[acyl-carrier protein]:malonyl-[acyl-carrier-protein] C-acyltransferase (decarboxylating), EC 2.3.1.179, 2.3.1.41
   H+ + Octanoyl-ACP + Malonyl-acyl-carrierprotein- → CO2 + 3-oxodecanoyl-acp + ACP  (cytosol)
   Genes: contig_16_1865657_1864572

8. (3R)-3-Hydroxydecanoyl-[acyl-carrier-protein]:NADP+ oxidoreductase, EC 1.1.1.100
   H+ + NADPH + 3-oxodecanoyl-acp → NADP + (R)-3-Hydroxydecanoyl-[acyl-carrier protein]  (cytosol)
   Genes: contig_16_1866561_1865902

9. Tetradecanoyl-[acyl-carrier protein]:malonyl-[acyl-carrier-protein] C-acyltransferase (decarboxylating), EC 2.3.1.179, 2.3.1.41
   H+ + Myristoyl-ACP + Malonyl-acyl-carrierprotein- → CO2 + 3-oxohexadecanoyl-acp + ACP  (cytosol)
   Genes: contig_16_1865657_1864572

10. dodecanoyl-[acyl-carrier-protein]:malonyl-[acyl-carrier-protein] C-acyltransferase (decarboxylating), EC 2.3.1.179, 2.3.1.41
   H+ + Dodecanoyl-ACP + Malonyl-acyl-carrierprotein- → CO2 + 3-oxotetradecanoyl-acp + ACP  (cytosol)
   Genes: contig_16_1865657_1864572

11. butyryl-[acyl-carrier protein]:malonyl-[acyl-carrier-protein] C-acyltransferase (decarboxylating), EC 2.3.1.179, 2.3.1.41
   H+ + Butyryl-ACP + Malonyl-acyl-carrierprotein- → CO2 + 3-Oxohexanoyl-[acp] + ACP  (cytosol)
   Genes: contig_16_1865657_1864572

12. Decanoyl-[acyl-carrier protein]:malonyl-[acyl-carrier-protein] C-acyltransferase (decarboxylating), EC 2.3.1.179, 2.3.1.41
   H+ + Decanoyl-ACP + Malonyl-acyl-carrierprotein- → CO2 + 3-oxododecanoyl-acp + ACP  (cytosol)
   Genes: contig_16_1865657_1864572

13. hexanoyl-[acyl-carrier protein]:malonyl-[acyl-carrier-protein] C-acyltransferase (decarboxylating), EC 2.3.1.179, 2.3.1.41
   H+ + Hexanoyl-ACP + Malonyl-acyl-carrierprotein- → CO2 + 3-oxooctanoyl-acp + ACP  (cytosol)
   Genes: contig_16_1865657_1864572

14. 3-oxoacyl-[acyl-carrier-protein] synthase (n-C12:1), EC 2.3.1.179, 2.3.1.41
   H+ + Malonyl-acyl-carrierprotein- + cis-dec-3-enoyl-[acyl-carrier protein] → CO2 + ACP + 3-oxo-cis-dodec-5-enoyl-[acyl-carrier protein]  (cytosol)
   Genes: contig_16_1865657_1864572

15. 3-oxoacyl-[acyl-carrier-protein] reductase (n-C12:1), EC 1.1.1.100
   H+ + NADPH + 3-oxo-cis-dodec-5-enoyl-[acyl-carrier protein] ⇌ NADP + (R)-3-hydroxy-cis-dodec-5-enoyl-[acyl-carrier protein]  (cytosol)
   Genes: contig_16_1866561_1865902

16. 3-oxoacyl-[acyl-carrier-protein] synthase (n-C14:1), EC 2.3.1.179, 2.3.1.41
   H+ + Malonyl-acyl-carrierprotein- + cis-dodec-5-enoyl-[acyl-carrier protein] → CO2 + ACP + 3-oxo-cis-myristol-7-eoyl-[acyl-carrier protein]  (cytosol)
   Genes: contig_16_1865657_1864572

17. 3-oxoacyl-[acyl-carrier-protein] reductase (n-C14:1), EC 1.1.1.100
   H+ + NADPH + 3-oxo-cis-myristol-7-eoyl-[acyl-carrier protein] ⇌ NADP + (R)-3-hydroxy-cis-myristol-7-eoyl-[acyl-carrier protein]  (cytosol)
   Genes: contig_16_1866561_1865902

18. 3-oxoacyl-[acyl-carrier-protein] synthase (n-C16:1), EC 2.3.1.179, 2.3.1.41
   H+ + Malonyl-acyl-carrierprotein- + Tetradecenoyl-ACP → CO2 + ACP + 3-oxo-cis-palm-9-eoyl-[acyl-carrier protein]  (cytosol)
   Genes: contig_16_1865657_1864572

19. 3-oxoacyl-[acyl-carrier-protein] reductase (n-C16:1), EC 1.1.1.100
   H+ + NADPH + 3-oxo-cis-palm-9-eoyl-[acyl-carrier protein] ⇌ NADP + (R)-3-hydroxy-cis-palm-9-eoyl-[acyl-carrier protein]  (cytosol)
   Genes: contig_16_1866561_1865902

20. 3-oxoacyl-[acyl-carrier-protein] synthase (n-C18:0), EC 2.3.1.179, 2.3.1.41
   H+ + Malonyl-acyl-carrierprotein- + Palmitoyl-ACP → CO2 + ACP + 3-Oxooctadecanoyl-[acyl-carrier protein]  (cytosol)
   Genes: contig_16_1865657_1864572

21. 3-oxoacyl-[acyl-carrier-protein] reductase (n-C18:0), EC 1.1.1.100
   H+ + NADPH + 3-Oxooctadecanoyl-[acyl-carrier protein] ⇌ NADP + R-3-Hydroxyoctadecanoyl-acyl-carrierprotein-  (cytosol)
   Genes: contig_16_1866561_1865902

22. 3-oxoacyl-[acyl-carrier-protein] synthase (n-C18:1), EC 2.3.1.179, 2.3.1.41
   H+ + Malonyl-acyl-carrierprotein- + Hexadecenoyl-ACP → CO2 + ACP + 3-oxo-cis-vacc-11-enoyl-[acyl-carrier protein]  (cytosol)
   Genes: contig_16_1865657_1864572

23. 3-oxoacyl-[acyl-carrier-protein] reductase (n-C18:1), EC 1.1.1.100
   H+ + NADPH + 3-oxo-cis-vacc-11-enoyl-[acyl-carrier protein] ⇌ NADP + (R)-3-hydroxy-cis-vacc-11-enoyl-[acyl-carrier protein]  (cytosol)
   Genes: contig_16_1866561_1865902

24. b-ketoacyl synthetase (Iso-C14:0), EC 2.3.1.179, 2.3.1.41
   12 H+ + 8 NADPH + 4 Malonyl-acyl-carrierprotein- + Iso-C6:0 ACP → 4 CO2 + 8 NADP + 4 H2O + 4 ACP + Iso-C14:0 ACP  (cytosol)
   Genes: contig_16_1865657_1864572

25. b-ketoacyl synthetase (Iso-C15:0), EC 2.3.1.179, 2.3.1.41
   12 H+ + 8 NADPH + 4 Malonyl-acyl-carrierprotein- + Iso-C7:0 ACP → 4 CO2 + 8 NADP + 4 H2O + 4 ACP + iso-C15:0 ACP  (cytosol)
   Genes: contig_16_1865657_1864572

26. b-ketoacyl synthetase (C15:0), EC 2.3.1.179, 2.3.1.41
   15 H+ + 10 NADPH + 5 Malonyl-acyl-carrierprotein- + Fatty Acid (n-C5:0 ACP) → 5 CO2 + 10 NADP + 5 H2O + 5 ACP + pentadecanoyl-ACP (n-C15:0ACP)  (cytosol)
   Genes: contig_16_1865657_1864572

27. b-ketoacyl synthetase (Iso-C16:0), EC 2.3.1.179, 2.3.1.41
   15 H+ + 10 NADPH + 5 Malonyl-acyl-carrierprotein- + Iso-C6:0 ACP → 5 CO2 + 10 NADP + 5 H2O + 5 ACP + Iso-C16:0 ACP  (cytosol)
   Genes: contig_16_1865657_1864572

28. b-ketoacyl synthetase (C17:0), EC 2.3.1.179, 2.3.1.41
   18 H+ + 12 NADPH + 6 Malonyl-acyl-carrierprotein- + Fatty Acid (n-C5:0 ACP) → 6 CO2 + 12 NADP + 6 H2O + 6 ACP + heptadecanoyl-ACP (n-C17:0ACP)  (cytosol)
   Genes: contig_16_1865657_1864572

29. MALONYL-ACPDECARBOX-RXN, EC 2.3.1.179, 2.3.1.41
   H+ + Malonyl-acyl-carrierprotein- → CO2 + Acetyl-ACP  (cytosol)
   Genes: contig_16_1865657_1864572

30. Acyl-[acyl-carrier-protein]:malonyl-[acyl-carrier-protein] C-acyltransferase (decarboxylating), EC 2.3.1.179, 2.3.1.41
   H+ + Malonyl-acyl-carrierprotein- + Acetyl-ACP → CO2 + Acetoacetyl-ACP + ACP  (cytosol)
   Genes: contig_16_1865657_1864572

Genes: contig_16_1866561_1865902, contig_16_1865657_1864572

Subsystem: tetradecanoate biosynthesis (mitochondria)